complete metabolite info (LewisLabUCSD/celegans_reconciliation): Riboflavin metabolism
Organism: an organism or community that the file does not name
10 reactions and 25 genes.

- ATP C10H12N5O13P3 [extracellular space] + All-trans-Retinyl palmitate [cytosol] → L-Gulono-1,4-lactone [cytosol] + ADP C10H12N5O10P2 [extracellular space] + FMN C17H19N4O9P [extracellular space]. riboflavin kinase, encoded by R10H10.6.
- L-Gulono-1,4-lactone [cytosol] + ATP C10H12N5O13P3 [extracellular space] + FMN C17H19N4O9P [extracellular space] → Propionate (n-C3:0) [cytosol] + FAD [extracellular space]. ATP:FMN adenylyltransferase, encoded by flad-1.
- Carbonic acid [cytosol] + FAD [cytosol] → 2 Guanine [nucleus] + AMP C10H12N5O7P [cytosol] + FMN C17H19N4O9P [cytosol]. FAD diphosphatase, encoded by C27A7.1 or C27A7.3.
- Carbonic acid [cytosol] + FMN C17H19N4O9P [cytosol] → L-Phenylalanyl-tRNA(Phe) [cytosol] + Retinoyl glucuronide [extracellular space]. riboflavin-5-phosphate phosphohydrolase (acid optimum), encoded by acp-1.
- FAD → in the extracellular space. Flavin adenine dinucleotide demand (mitochondrial), encoded by NA.
- h_i + fm2masn → phenanthrene + Retinoyl glucuronide in the cytosol. riboflavin-5-phosphate phosphohydrolase (acid optimum), encoded by ((F26C11.1 or ZK792.1 or pho-10 or pho-11) or (pho-14 or pho-5 or pho-8) or Y94H6A.7 or F02E9.7) or (C27A2.12 or acp-2 or acp-3 or acp-7 or pho-1 or pho-12 or pho-4 or pho-6 or pho-7 or pho-9).
- L-Allo-threonine [cytosol] + Retinoyl glucuronide [cytosol] → Guanine [mitochondrion] + Adenosylcobalamin [nucleus] + fm2masn [cytosol]. riboflavin kinase, encoded by R10H10.6.
- Guanine [mitochondrion] + L-Allo-threonine [cytosol] + fm2masn [cytosol] → polypeptide [cytosol] + fa9p0isocrn [mitochondrion]. ATP:FMN adenylyltransferase, encoded by flad-1.
- h_i [cytosol] + fa9p0isocrn [mitochondrion] → 2 Guanine [mitochondrion] + S-Adenosylmethioninamine [nucleus] + fm2masn [cytosol]. FAD diphosphatase, encoded by C27A7.1 or C27A7.3.
- fa9p0isocrn → in the mitochondrion. Flavin adenine dinucleotide demand (cytosol), encoded by NA.

Genes: F26C11.1, ZK792.1, pho-10, pho-11, pho-14, pho-5, pho-8, Y94H6A.7, F02E9.7, C27A2.12, acp-2, acp-3, acp-7, pho-1, pho-12, pho-4, pho-6, pho-7, pho-9, acp-1, flad-1, R10H10.6, C27A7.1, C27A7.3, NA